Vitamin B6 metabolism in Gardnerella vaginalis
Subsystem of 2702.528 (emmamglass/bacterialvaginosis_interactions), a genome-scale metabolic model of Gardnerella vaginalis. It holds 3 reactions and 4 genes.
The model file names no subsystems; reactions are grouped by the subsystem or pathway that their identifiers have in BiGG, VMH, KEGG or MetaCyc, so a group may be only a fragment of its pathway.
Identifiers like hae:halTADL_0521 are KEGG genes, often of other species, which seem to stand in for this genome's matching genes.

1. PYRIDOXINE-4-DEHYDROGENASE-RXN, EC 1.1.1.65
   NADP + Pyridoxol ⇌ NADPH + Pyridoxal + H+  (cytosol)
   Genes: hae:halTADL_0521 or oen:DSM07_08195 or bur:Bcep18194_B2855

2. ATP:pyridoxal 5'-phosphotransferase, EC 2.7.1.35
   ATP + Pyridoxal ⇌ ADP + Pyridoxal phosphate + H+  (cytosol)

3. O-Phospho-4-hydroxy-L-threonine phospho-lyase (adding water), EC 4.2.3.1
   4-(Phosphonooxy)-threonine + H2O → 4-Hydroxy-L-threonine + Phosphate  (cytosol)
   Genes: lcr:LCRIS_01233

Genes: hae:halTADL_0521, oen:DSM07_08195, bur:Bcep18194_B2855, lcr:LCRIS_01233